Vitamin B12 metabolism in Rudanella lutea DSM 19387
Subsystem of AGORA 1.03 Rudanella lutea DSM 19387, a genome-scale metabolic model of Rudanella lutea DSM 19387. It holds 15 reactions and 10 genes.

reaction | equation | compartment | EC | gene rule | PMID
Cobinamide adenyltransferase | ATP + Cobinamide + H+ ⇌ Adenosyl cobinamide + triphosphate(5-) | cytosol | 2.5.1.17 | g.29244.CDS.1990 | -
Adenosyl cobinamide kinase (GTP) | Adenosyl cobinamide + GTP → Adenosyl cobinamide phosphate + GDP + H+ | cytosol | - | unknown gene | -
Adenosyl cobinamide phosphate guanyltransferase | Adenosyl cobinamide phosphate + GTP + H+ → Adenosine-GDP-cobinamide + Diphosphate | cytosol | 2.7.7.62 | unknown gene | -
Adenosylcobalamin 5-phosphate synthase | Adenosine-GDP-cobinamide + N1-(alpha-D-ribosyl)-5,6-dimethylbenzimidazole → Adenosylcobalamin + GMP + H+ | cytosol | 2.7.8.26 | 1089547.3.peg.289 | -
Precorrin-5 C1-methyltransferase, step 1 | cobalt-precorrin 5 + H2O → acetaldehyde + Cobalt-precorrin-5b + H+ | cytosol | - | g.29244.CDS.1376 | -
precorrin-8X methylmutase | cobalt-precorrin 8 ⇌ Cobyrinate | cytosol | 5.4.99.60 | g.29244.CDS.1468 | -
Oxygen Independent coproporphyrinogen-III oxidase | 2 S-Adenosyl-L-methionine + Coproporphyrinogen III → 2 CO2 + 2 5-Deoxyadenosine + 2 L-methionine + Protoporphyrinogen IX | cytosol | 1.3.98.3, 1.3.99.22 | g.29244.CDS.1267 | -
cob(II)yrinic acid a,c-diamide reductase | 2 Cob(II)yrinate a,c diamide + NADH → 2 Cob(I)yrinate a,c diamide + H+ + NAD+ | cytosol | - | 1089547.3.peg.1912 | -
cob(I)yrinic acid a,c-diamide adenosyltransferase | ATP + Cob(I)yrinate a,c diamide + H+ → Adenosyl cobyrinate diamide + triphosphate(5-) | cytosol | 2.5.1.17 | 1089547.3.peg.1912 | -
precorrin-8X methylmutase | H+ + Precorrin 8 → Hydrogenobyrinate | cytosol | 5.4.99.61 | g.29244.CDS.1468 | -
alpha-ribazole 5-phosphate phosphatase | N1-(5-Phospho-alpha-D-ribosyl)-5,6-dimethylbenzimidazole + H2O → phosphate + N1-(alpha-D-ribosyl)-5,6-dimethylbenzimidazole | cytosol | 3.1.3.73 | g.29244.CDS.140 | -
S adenosyl L methionine uroporphyrinogen III C methyltransferase | S-Adenosyl-L-methionine + Uroporphyrinogen III ⇌ S-Adenosyl-L-homocysteine + H+ + Precorrin 1 | cytosol | - | g.29244.CDS.4699 or g.29244.CDS.1174 | -
S adenosyl L methionine precorrin 1 C methyltransferase | S-Adenosyl-L-methionine + Precorrin 1 ⇌ S-Adenosyl-L-homocysteine + dihydrosirohydrochlorin | cytosol | - | g.29244.CDS.1174 or g.29244.CDS.4699 | -
sirohydrochlorin dehydrogenase (NAD) | dihydrosirohydrochlorin + NAD+ → H+ + NADH + sirohydrochlorin | cytosol | 1.3.1.76 | unknown gene | -
sirohydrochlorin ferrochelatase | Fe2+ + sirohydrochlorin → 3 H+ + Siroheme | cytosol | 4.99.1.4 | g.29244.CDS.4262 | -

Genes: 1089547.3.peg.289, g.29244.CDS.1990, g.29244.CDS.1376, g.29244.CDS.1468, g.29244.CDS.1267, 1089547.3.peg.1912, g.29244.CDS.1174, g.29244.CDS.4699, g.29244.CDS.140, g.29244.CDS.4262